One subsystem of EMBL GEMs Ruminococcus bicirculans 80 3, a genome-scale metabolic model of Ruminococcus bicirculans 80 3: 3 reactions and 3 genes.
The model file names no subsystems; reactions are grouped by the subsystem or pathway that their identifiers have in BiGG, VMH, KEGG or MetaCyc, so a group may be only a fragment of its pathway.

- D-Fructose 1-phosphate ⇌ Dihydroxyacetone phosphate + D-Glyceraldehyde in the cytosol. D Fructose 1 phosphate D glyceraldehyde 3 phosphate lyase (EC 4.1.2.13), encoded by WP_038671333.1.
- GTP + H+ + D-Mannose 1-phosphate → GDP-D-mannose + Diphosphate in the cytosol. Mannose 1 phosphate guanylyltransferase (EC 2.7.7.13), encoded by WP_081855965.1.
- NAD+ + D-Sorbitol → D-Fructose + H+ + NADH in the cytosol. D sorbitol dehydrogenase  D fructose producing (EC 1.1.1.15), encoded by WP_022287040.1.

Subsystem: Fructose and mannose metabolism